# De Novo Triacylglycerol Biosynthesis TG(14:0/22:5(7Z,10Z,13Z,16Z,19Z)/18:1(9Z)) (PW169341)

Organism: Rattus norvegicus
Category: Metabolic
Propagated by homology from PW017754

## Description
A triglyceride (TG, triacylglycerol, TAG, or triacylglyceride) is an ester derived from glycerol and three fatty acids. Triglycerides are the main constituents of body fat in humans and other animals, as well as vegetable fat. They are also present in the blood to enable the bidirectional transference of adipose fat and blood glucose from the liver, and are a major component of human skin oils. (Wikipedia) De novo biosynthesis of triglycerides is also known as the phosphatidic acid pathway, and it is mainly associated with the liver and adipose tissue. All membrane-localized enzymes are coloured dark green in the image. First, dihydroxyacetone phosphate (or glycerone phosphate) from glycolysis is used by the cytosolic enzyme glycerol-3-phosphate dehydrogenase [NAD(+)] to synthesize sn-glycerol 3-phosphate. Second, the mitochondrial outer membrane enzyme glycerol-3-phosphate acyltransferase esterifies an acyl-group to the sn-1 position of sn-glycerol 3-phosphate to form 1-acyl-sn-glycerol 3-phosphate (lysophosphatidic acid or LPA). The next three steps are localized to the endoplasmic reticulum membrane. The enzyme 1-acyl-sn-glycerol-3-phosphate acyltransferase converts LPA into phosphatidic acid (1,2-diacyl-sn-glycerol 3-phosphate) by esterifying an acyl-group to the sn-2 position of the glycerol backbone. Next, magnesium-dependent phosphatidate phosphatase catalyzes the conversion of phosphatidic acid into diacylglycerol. Last, the enzyme diacylglycerol O-acyltransferase synthesizes triacylglycerol from diacylglycerol and a fatty acyl-CoA.

## Proteins
Glycerol-3-phosphate dehydrogenase [NAD(+)], cytoplasmic (Gpd1, Q5I0F4)

## Metabolites
Clupanodonoyl-CoA; Coenzyme A; DG(14:0/22:5(7Z,10Z,13Z,16Z,19Z)/0:0); Dihydroxyacetone phosphate; Glycerol 3-phosphate; Hydrogen Ion; LysoPA(14:0/0:0); NAD; NADH; Oleoyl-CoA; PA(14:0/22:5(7Z,10Z,13Z,16Z,19Z)); Phosphate; Tetradecanoyl-CoA ; TG(14:0/22:5(7Z,10Z,13Z,16Z,19Z)/18:1(9Z)); Water

## Reactions among these elements
1. Dihydroxyacetone phosphate + NADH => Glycerol 3-phosphate + NAD; catalyst: Glycerol-3-phosphate dehydrogenase [NAD(+)], cytoplasmic
2. Tetradecanoyl-CoA  + Glycerol 3-phosphate => Coenzyme A + LysoPA(14:0/0:0); catalyst: Glycerol-3-phosphate acyltransferase (Gpat2), glycerol-3-phosphate acyltransferase
3. LysoPA(14:0/0:0) + Clupanodonoyl-CoA => Coenzyme A + PA(14:0/22:5(7Z,10Z,13Z,16Z,19Z)); catalyst: 1-Acyl-sn-glycerol-3-phosphate acyltransferase
4. PA(14:0/22:5(7Z,10Z,13Z,16Z,19Z)) + Water => DG(14:0/22:5(7Z,10Z,13Z,16Z,19Z)/0:0) + Phosphate; catalyst: Phosphatidate phosphatase
5. DG(14:0/22:5(7Z,10Z,13Z,16Z,19Z)/0:0) + Oleoyl-CoA => TG(14:0/22:5(7Z,10Z,13Z,16Z,19Z)/18:1(9Z)) + Coenzyme A; catalyst: Diacylglycerol O-acyltransferase